Model Exported from COBRA Toolbox (emilpaulitz/PCM): lysine synthesis
Organism: an organism or community that the file does not name
4 reactions and 4 genes.

1. Tetrahydrodipicolinate synthase (DHDPS_h), EC 4.3.3.7
   Pyruvate + Aspartate 4-semialdehyde + 0.020126 prot_G00425 => H2O, water + H+, proton + (2S,4S)-4-Hydroxy-2,3,4,5-tetrahydrodipicolinate  (chloroplast)
   Genes: ATJea_2G44420
   Rhea 34171, 34172; KEGG R10147; MetaNetX MNXR113514

2. DAP aminotransferase (DAPAT_h), EC 2.6.1.83
   H2O, water + Glutamate + H+, proton + 2,3,4,5-Tetrahydrodipicolinate + 0.614898 prot_G00994 => alpha-Ketoglutarate, 2-Oxoglutarate + Diaminopimelate  (chloroplast)
   Genes: ATJea_4G40620
   Rhea 23988, 23989; KEGG R07613; MetaNetX MNXR97144

3. DAP decarboxylase (DAPDC_h_EXP_1), EC 4.1.1.20
   H+, proton + meso-Diaminopimelate + 0.794249 prot_G00710 => CO2, carbon dioxide + Lysine  (chloroplast)
   Genes: ATJea_3G23490
   Rhea 15101, 15102; KEGG R00451; MetaNetX MNXR190874

4. DAP decarboxylase (DAPDC_h_EXP_2), EC 4.1.1.20
   H+, proton + meso-Diaminopimelate + 0.804402 prot_G01522 => CO2, carbon dioxide + Lysine  (chloroplast)
   Genes: ATJea_5G20180
   Rhea 15101, 15102; KEGG R00451; MetaNetX MNXR190874

Genes: ATJea_4G40620, ATJea_3G23490, ATJea_5G20180, ATJea_2G44420